Path2Models BMID000000142447: One carbon pool by folate
Organism: Chlamydia trachomatis F/SW4
21 reactions and 8 genes.
The model assigns no subsystems; reactions are grouped by the KEGG pathway of their KEGG reaction, so a group may be only a fragment of its pathway. Arrows are two-way because the pipeline did not curate directions.

1. 5,10-Methylenetetrahydrofolate:glycine hydroxymethyltransferase, EC 2.1.2.1
   (6R)-5,10-methylenetetrahydrofolate + H2O + glycine ⇌ L-serine + (6S)-5,6,7,8-tetrahydrofolate  (intracellular)
   Genes: FSW4_4401 or MetaCyc_GJU4_458_MONOMER

2. 5,6,7,8-tetrahydrofolate:NAD+ oxidoreductase, EC 1.5.1.3
   H(+) + NADH(2-) + dihydrofolate(2-) ⇌ (6S)-5,6,7,8-tetrahydrofolate + NAD(+)  (intracellular)
   Genes: FSW4_6231

3. dihydrofolate:NAD+ oxidoreductase, EC 1.5.1.3
   H(+) + NADH(2-) + folate ⇌ dihydrofolate(2-) + NAD(+)  (intracellular)
   Genes: FSW4_6231

4. 5,6,7,8-tetrahydrofolate:NADP+ oxidoreductase, EC 1.5.1.3
   H(+) + dihydrofolate(2-) + NADPH ⇌ NADP(+) + (6S)-5,6,7,8-tetrahydrofolate  (intracellular)
   Genes: FSW4_6231 or MetaCyc_GJU4_645_MONOMER

5. dihydrofolate:NADP+ oxidoreductase, EC 1.5.1.3
   H(+) + NADPH + folate ⇌ dihydrofolate(2-) + NADP(+)  (intracellular)
   Genes: FSW4_6231

6. 5,10-Methylenetetrahydrofolate:dUMP C-methyltransferase, EC 2.1.1.45
   (6R)-5,10-methylenetetrahydrofolate + dUMP ⇌ dTMP + dihydrofolate(2-)  (intracellular)
   Genes: MetaCyc_GJU4_645_MONOMER

7. 5,10-methylenetetrahydrofolate:NADP+ oxidoreductase, EC 1.5.1.5
   (6R)-5,10-methylenetetrahydrofolate + NADP(+) ⇌ (6R)-5,10-methenyltetrahydrofolate + NADPH  (intracellular)
   Genes: FSW4_0791 or MetaCyc_GJU4_82_MONOMER

8. 5,10-Methenyltetrahydrofolate 5-hydrolase (decyclizing), EC 3.5.4.9, 6.3.4.3
   H2O + (6R)-5,10-methenyltetrahydrofolate ⇌ H(+) + 10-formyltetrahydrofolate(2-)  (intracellular)
   Genes: FSW4_0791 or MetaCyc_GJU4_82_MONOMER

9. 10-Formyltetrahydrofolate:L-methionyl-tRNA N-formyltransferase, EC 2.1.2.9
   (6S)-5,6,7,8-tetrahydrofolate + N-formylmethionyl-tRNA(fMet) ⇌ 10-formyltetrahydrofolate(2-) + Met-tRNA(Met)  (intracellular)
   Genes: FSW4_5401

10. 10-Formyltetrahydrofolate amidohydrolase, EC 3.5.1.10
   H2O + 10-formyltetrahydrofolate(2-) ⇌ H(+) + formate + (6S)-5,6,7,8-tetrahydrofolate  (intracellular)

11. Formate:tetrahydrofolate ligase (ADP-forming), EC 3.5.4.9, 6.3.4.3
   ATP + formate + (6S)-5,6,7,8-tetrahydrofolate ⇌ 10-formyltetrahydrofolate(2-) + ADP + phosphate  (intracellular)

12. 5,6,7,8-tetrahydrofolate:NAD+ oxidoreductase, EC 1.5.1.3
   2 H(+) + 2 NADH(2-) + folate ⇌ (6S)-5,6,7,8-tetrahydrofolate + 2 NAD(+)  (intracellular)
   Genes: FSW4_6231

13. 5,10-methylenetetrahydrofolate:NAD+ oxidoreductase, EC 1.5.1.15, 1.5.1.5
   (6R)-5,10-methylenetetrahydrofolate + NAD(+) ⇌ NADH(2-) + (6R)-5,10-methenyltetrahydrofolate  (intracellular)
   Genes: FSW4_0791 or MetaCyc_GJU4_82_MONOMER

14. 5-Formyltetrahydrofolate cyclo-ligase (ADP-forming), EC 6.3.3.2
   H(+) + ATP + 5-Formyltetrahydrofolate ⇌ H(+) + (6R)-5,10-methenyltetrahydrofolate + ADP + phosphate  (intracellular)
   Genes: FSW4_6601

15. 5-methyltetrahydrofolate:NAD+ oxidoreductase, EC 1.5.1.20
   H(+) + NADH(2-) + (6R)-5,10-methylenetetrahydrofolate ⇌ 5-methyltetrahydrofolate(2-) + NAD(+)  (intracellular)

16. Trimethylsulfonium:tetrahydrofolate N-methyltransferase, EC 2.1.1.19
   H(+) + 5-methyltetrahydrofolate(2-) + dimethyl sulfide ⇌ trimethylsulfonium + (6S)-5,6,7,8-tetrahydrofolate  (intracellular)

17. 5,6,7,8-tetrahydrofolate:NADP+ oxidoreductase, EC 1.5.1.3
   2 H(+) + 2 NADPH + folate ⇌ 2 NADP(+) + (6S)-5,6,7,8-tetrahydrofolate  (intracellular)
   Genes: FSW4_6231

18. 5,10-Methylenetetrahydrofolate:D-alanine 2-hydroxymethyltransferase, EC 2.1.2.7
   D-alanine zwitterion + (6R)-5,10-methylenetetrahydrofolate + H2O ⇌ 2-methylserine zwitterion + (6S)-5,6,7,8-tetrahydrofolate  (intracellular)
   Genes: FSW4_4401

19. S-aminomethyldihydrolipoylprotein:(6S)-tetrahydrofolate aminomethyltransferase (ammonia-forming), EC 2.1.2.10
   NH4(+) + dihydrolipoylprotein + (6R)-5,10-methylenetetrahydrofolate ⇌ (6S)-5,6,7,8-tetrahydrofolate + S(8)-aminomethyldihydrolipoylprotein  (intracellular)
   Genes: FSW4_4401

20. 5-Methyltetrahydrofolate:L-homocysteine S-methyltransferase, EC 2.1.1.13, 2.1.1.14
   L-methionine zwitterion + (6S)-5,6,7,8-tetrahydrofolate ⇌ homocysteine zwitterion + 5-methyltetrahydrofolate(2-)  (intracellular)

21. 5-methyltetrahydrofolate:ferredoxin oxidoreductase, EC 1.5.7.1
   2 H(+) + 2 reduced ferredoxin + (6R)-5,10-methylenetetrahydrofolate ⇌ 2 oxidized ferredoxin + 5-methyltetrahydrofolate(2-)  (intracellular)

Genes: FSW4_4401, MetaCyc_GJU4_458_MONOMER, FSW4_6231, MetaCyc_GJU4_645_MONOMER, FSW4_0791, MetaCyc_GJU4_82_MONOMER, FSW4_6601, FSW4_5401